# Base excision repair - Sphingopyxis sp. YF1
KEGG pathway spyf03410
Organism: Sphingopyxis sp. YF1 (Prokaryotes > Bacteria > Alphaproteobacteria > Sphingopyxis)
Derived from the reference map by orthology, which does not show that the pathway is active here.
Class: Genetic Information Processing > Replication and repair

## Genes
nth (EAO27_20440): (GenBank) endonuclease III [K10773; EC 3.2.2.-, 4.2.99.18]
EAO27_17255: uracil-DNA glycosylase [K03648; EC 3.2.2.27]
EAO27_16960: A/G-specific adenine glycosylase [K03575; EC 3.2.2.31]
EAO27_20585: bifunctional DNA-formamidopyrimidine glycosylase/DNA-(apurinic or apyrimidinic site) lyase [K10563; EC 3.2.2.23, 4.2.99.18]
EAO27_10240: DNA-3-methyladenine glycosylase 2 family protein [K01247; EC 3.2.2.21]
EAO27_07035: uracil-DNA glycosylase [K21929; EC 3.2.2.27]
EAO27_10435: uracil-DNA glycosylase [K21929; EC 3.2.2.27]
EAO27_13630: DUF4130 domain-containing protein [K21929; EC 3.2.2.27]
xth (EAO27_14710): (GenBank) exodeoxyribonuclease III [K01142; EC 3.1.11.2]
EAO27_20135: exodeoxyribonuclease III [K01142; EC 3.1.11.2]
polA (EAO27_12055): (GenBank) DNA polymerase I [K02335; EC 2.7.7.7]
recJ (EAO27_19740): (GenBank) single-stranded-DNA-specific exonuclease RecJ [K07462; EC 3.1.-.-]
ligA (EAO27_15140): (GenBank) NAD-dependent DNA ligase LigA [K01972; EC 6.5.1.2]
